Tyrosine metabolism in Staphylococcus intermedius
Subsystem of Staphylococcus_intermedius_ATCC_27335 (opencobra/cobratoolbox), a genome-scale metabolic model of Staphylococcus intermedius. It holds 6 reactions and 11 genes.

1. 3,4-Dihydroxyphenylethyleneglycol:NAD+ oxidoreductase, EC 1.1.1.1
   H+ + NADH + 3,4-Dihydroxymandelaldehyde ⇌ NAD+ + 3,4-Dihydroxyphenylethyleneglycol  (cytosol)
   Genes: g.31991.CDS.735 or g.31991.CDS.19 or g.31991.CDS.981 or g.31991.CDS.1395

2. 3-Hydroxy-L-tyrosine carboxy-lyase, EC 4.1.1.28
   H+ + L-dopa → CO2 + dopaminium(1+)  (cytosol)
   Genes: g.31991.CDS.534

3. prephenate dehydrogenase, EC 1.3.1.12
   NAD+ + Prephenate → NADH + CO2 + 3-(4-hydroxyphenyl)pyruvate  (cytosol)
   Genes: g.31991.CDS.134

4. tyrosine transaminase, EC 2.6.1.1, 2.6.1.5, 2.6.1.57
   2-Oxoglutarate + L-tyrosine ⇌ L-glutamate(1-) + 3-(4-hydroxyphenyl)pyruvate  (cytosol)
   Genes: (g.31991.CDS.1662 or g.31991.CDS.89 or g.31991.CDS.1327 or g.31991.CDS.983) or g.31991.CDS.947

5. PrephenateNADP+ oxidoreductase(decarboxylating), EC 1.3.1.13
   NADP+ + Prephenate → CO2 + NADPH + 3-(4-hydroxyphenyl)pyruvate  (cytosol)
   Genes: g.31991.CDS.134

6. L-Tyrosine carboxy-lyase, EC 4.1.1.25, 4.1.1.28
   H+ + L-tyrosine → CO2 + tyraminium  (cytosol)
   Genes: g.31991.CDS.534